A KEGG organism pathway
Organism: Methyloprofundus sp. INp10_methR40d (Prokaryotes > Bacteria > other Gammaproteobacteria > Methyloprofundus)
Projected from a reference pathway through KEGG orthologs, so not all of it need apply to this organism.

Reaction sequence 1
Step 1: Pyruvate => (S)-2-Acetolactate. (S)-2-Acetolactate + CO2 <=> 2 Pyruvate (R00226, EC 2.2.1.6). Catalysed by acetolactate synthase I/II/III large subunit: methR_P0178; acetolactate synthase I/III small subunit: methR_P0177.
Step 2: (S)-2-Acetolactate <=> 3-Hydroxy-3-methyl-2-oxobutanoic acid (R05071, EC 1.1.1.86). Catalysed by ketol-acid reductoisomerase: methR_P0176.
Step 3: 3-Hydroxy-3-methyl-2-oxobutanoic acid => (R)-2,3-Dihydroxy-3-methylbutanoate. (R)-2,3-Dihydroxy-3-methylbutanoate + NADP+ <=> 3-Hydroxy-3-methyl-2-oxobutanoic acid + NADPH + H+ (R04440, EC 1.1.1.86). Catalysed by ketol-acid reductoisomerase: methR_P0176.
  Alternative to steps 2-3: (S)-2-Acetolactate => (R)-2,3-Dihydroxy-3-methylbutanoate. (R)-2,3-Dihydroxy-3-methylbutanoate + NADP+ <=> (S)-2-Acetolactate + NADPH + H+ (R04439, EC 1.1.1.86). Catalysed by ketol-acid reductoisomerase: methR_P0176.
Step 4: (R)-2,3-Dihydroxy-3-methylbutanoate => 3-Methyl-2-oxobutanoic acid. (R)-2,3-Dihydroxy-3-methylbutanoate <=> 3-Methyl-2-oxobutanoic acid + H2O (R04441, EC 4.2.1.9). Catalysed by dihydroxy-acid dehydratase: methR_P1776.
Step 5: 3-Methyl-2-oxobutanoic acid <=> L-Valine. L-Valine + 2-Oxoglutarate <=> 3-Methyl-2-oxobutanoic acid + L-Glutamate (R01214, EC 2.6.1.42). Catalysed by branched-chain amino acid aminotransferase: methR_P3744.
Step 6: New starting compound: 2-Oxobutanoate => (S)-2-Aceto-2-hydroxybutanoate. Pyruvate + 2-Oxobutanoate <=> (S)-2-Aceto-2-hydroxybutanoate + CO2 (R08648, EC 2.2.1.6). Catalysed by acetolactate synthase I/II/III large subunit: methR_P0178; acetolactate synthase I/III small subunit: methR_P0177.
Step 7: (S)-2-Aceto-2-hydroxybutanoate <=> (R)-3-Hydroxy-3-methyl-2-oxopentanoate (R05069, EC 1.1.1.86). Catalysed by ketol-acid reductoisomerase: methR_P0176.
Step 8: (R)-3-Hydroxy-3-methyl-2-oxopentanoate => (R)-2,3-Dihydroxy-3-methylpentanoate. (R)-2,3-Dihydroxy-3-methylpentanoate + NADP+ <=> (R)-3-Hydroxy-3-methyl-2-oxopentanoate + NADPH + H+ (R05068, EC 1.1.1.86). Catalysed by ketol-acid reductoisomerase: methR_P0176.
Step 9: (R)-2,3-Dihydroxy-3-methylpentanoate => (S)-3-Methyl-2-oxopentanoic acid. (R)-2,3-Dihydroxy-3-methylpentanoate <=> (S)-3-Methyl-2-oxopentanoic acid + H2O (R05070, EC 4.2.1.9). Catalysed by dihydroxy-acid dehydratase: methR_P1776.
Step 10: (S)-3-Methyl-2-oxopentanoic acid <=> L-Isoleucine. L-Isoleucine + 2-Oxoglutarate <=> (S)-3-Methyl-2-oxopentanoic acid + L-Glutamate (R02199, EC 2.6.1.42). Catalysed by branched-chain amino acid aminotransferase: methR_P3744.

Reaction sequence 2
Step 1: Oxaloacetate + Acetyl-CoA => Citrate. Citrate + CoA <=> Acetyl-CoA + H2O + Oxaloacetate (R00351, EC 2.3.3.1). Catalysed by citrate synthase: methR_P0098.
Step 2: Citrate => Isocitrate. Citrate <=> cis-Aconitate + H2O (R01325, EC 4.2.1.3). Catalysed by aconitate hydratase 2 / 2-methylisocitrate dehydratase: methR_P1412. Then: Isocitrate <=> cis-Aconitate + H2O (R01900, EC 4.2.1.3). Catalysed by aconitate hydratase 2 / 2-methylisocitrate dehydratase: methR_P1412. Alternatively: Citrate <=> Isocitrate (R01324, EC 4.2.1.3). Catalysed by aconitate hydratase 2 / 2-methylisocitrate dehydratase: methR_P1412.
Step 3: Isocitrate => 2-Oxoglutarate. Isocitrate + NADP+ <=> Oxalosuccinate + NADPH + H+ (R01899, EC 1.1.1.42). Catalysed by isocitrate dehydrogenase: methR_P0792. Then: Oxalosuccinate <=> 2-Oxoglutarate + CO2 (R00268, EC 1.1.1.42). Catalysed by isocitrate dehydrogenase: methR_P0792. Alternatively: Isocitrate + NADP+ <=> 2-Oxoglutarate + CO2 + NADPH + H+ (R00267, EC 1.1.1.42). Catalysed by isocitrate dehydrogenase: methR_P0792. Alternatively: Isocitrate + NAD+ <=> 2-Oxoglutarate + CO2 + NADH + H+ (R00709, EC 1.1.1.41). Catalysed by isocitrate dehydrogenase (NAD+): methR_P2533.

Reaction sequence 3
Step 1: L-Glutamate => N-Acetyl-L-glutamate. Acetyl-CoA + L-Glutamate <=> CoA + N-Acetyl-L-glutamate (R00259, EC 2.3.1.1). Catalysed by glutamate N-acetyltransferase / amino-acid N-acetyltransferase: methR_P0481; amino-acid N-acetyltransferase: methR_P1777.
Step 2: N-Acetyl-L-glutamate => N-Acetyl-L-glutamate 5-phosphate. ATP + N-Acetyl-L-glutamate <=> ADP + N-Acetyl-L-glutamate 5-phosphate (R02649, EC 2.7.2.8). Catalysed by acetylglutamate kinase: methR_P3844.
Step 3: N-Acetyl-L-glutamate 5-phosphate => N-Acetyl-L-glutamate 5-semialdehyde. N-Acetyl-L-glutamate 5-semialdehyde + Orthophosphate + NADP+ <=> N-Acetyl-L-glutamate 5-phosphate + NADPH + H+ (R03443, EC 1.2.1.38). Catalysed by N-acetyl-gamma-glutamyl-phosphate reductase: methR_P3346.
Step 4: N-Acetyl-L-glutamate 5-semialdehyde => N-Acetylornithine. N-Acetylornithine + 2-Oxoglutarate <=> N-Acetyl-L-glutamate 5-semialdehyde + L-Glutamate (R02283, EC 2.6.1.11). Catalysed by acetylornithine/N-succinyldiaminopimelate aminotransferase: methR_P1773.
Step 5: N-Acetylornithine => L-Ornithine. N-Acetylornithine + L-Glutamate <=> L-Ornithine + N-Acetyl-L-glutamate (R02282, EC 2.3.1.35). Catalysed by glutamate N-acetyltransferase / amino-acid N-acetyltransferase: methR_P0481.

Reaction sequence 4
Step 1: 3-Methyl-2-oxobutanoic acid + Acetyl-CoA => alpha-Isopropylmalate. alpha-Isopropylmalate + CoA <=> Acetyl-CoA + 3-Methyl-2-oxobutanoic acid + H2O (R01213, EC 2.3.3.13). Catalysed by 2-isopropylmalate synthase: methR_P1675.
Step 2: alpha-Isopropylmalate => (2R,3S)-3-Isopropylmalate. alpha-Isopropylmalate <=> 2-Isopropylmaleate + H2O (R03968, EC 4.2.1.33). Catalysed by 3-isopropylmalate/(R)-2-methylmalate dehydratase large subunit: methR_P1400; 3-isopropylmalate/(R)-2-methylmalate dehydratase small subunit: methR_P1401. Then: (2R,3S)-3-Isopropylmalate <=> 2-Isopropylmaleate + H2O (R04001, EC 4.2.1.33). Catalysed by 3-isopropylmalate/(R)-2-methylmalate dehydratase large subunit: methR_P1400; 3-isopropylmalate/(R)-2-methylmalate dehydratase small subunit: methR_P1401.
Step 3: (2R,3S)-3-Isopropylmalate => 4-Methyl-2-oxopentanoate. (2R,3S)-3-Isopropylmalate + NAD+ <=> (2S)-2-Isopropyl-3-oxosuccinate + NADH + H+ (R04426, EC 1.1.1.85). Catalysed by 3-isopropylmalate dehydrogenase: methR_P1402. Then: 4-Methyl-2-oxopentanoate + CO2 <=> (2S)-2-Isopropyl-3-oxosuccinate (R01652). Non-enzymatic.

Reaction sequence 5
Step 1: Pyruvate + Thiamin diphosphate => 2-(alpha-Hydroxyethyl)thiamine diphosphate. Pyruvate + Thiamin diphosphate <=> 2-(alpha-Hydroxyethyl)thiamine diphosphate + CO2 (R00014, EC 1.2.4.1, 2.2.1.6). Catalysed by pyruvate dehydrogenase E1 component subunit alpha: methR_P1222; pyruvate dehydrogenase E1 component subunit beta: methR_P1223; pyruvate dehydrogenase E1 component: methR_P2903; acetolactate synthase I/II/III large subunit: methR_P0178; acetolactate synthase I/III small subunit: methR_P0177.
Step 2: 2-(alpha-Hydroxyethyl)thiamine diphosphate + Enzyme N6-(lipoyl)lysine <=> [Dihydrolipoyllysine-residue acetyltransferase] S-acetyldihydrolipoyllysine + Thiamin diphosphate (R03270, EC 1.2.4.1). Catalysed by pyruvate dehydrogenase E1 component subunit alpha: methR_P1222; pyruvate dehydrogenase E1 component subunit beta: methR_P1223; pyruvate dehydrogenase E1 component: methR_P2903.
Step 3: [Dihydrolipoyllysine-residue acetyltransferase] S-acetyldihydrolipoyllysine => Acetyl-CoA + Enzyme N6-(dihydrolipoyl)lysine. Acetyl-CoA + Enzyme N6-(dihydrolipoyl)lysine <=> CoA + [Dihydrolipoyllysine-residue acetyltransferase] S-acetyldihydrolipoyllysine (R02569, EC 2.3.1.12). Catalysed by pyruvate dehydrogenase E2 component (dihydrolipoyllysine-residue acetyltransferase): methR_P1224, methR_P2902.
  Alternative to steps 1-3: Pyruvate => Acetyl-CoA. Pyruvate + CoA + NAD+ <=> Acetyl-CoA + CO2 + NADH + H+ (R00209, EC 1.2.1.104). Catalysed by pyruvate dehydrogenase E1 component subunit alpha: methR_P1222; pyruvate dehydrogenase E1 component subunit beta: methR_P1223; pyruvate dehydrogenase E1 component: methR_P2903; dihydrolipoyl dehydrogenase: methR_P1056, methR_P2901; pyruvate dehydrogenase E2 component (dihydrolipoyllysine-residue acetyltransferase): methR_P1224, methR_P2902. Alternatively: 2 Reduced ferredoxin + Acetyl-CoA + CO2 + 2 H+ <=> 2 Oxidized ferredoxin + Pyruvate + CoA (R01196, EC 1.2.7.1). Catalysed by pyruvate-ferredoxin/flavodoxin oxidoreductase: methR_P0003. Alternatively: Pyruvate + CoA + Oxidized flavodoxin <=> Acetyl-CoA + CO2 + Reduced flavodoxin (R10866, EC 1.2.8.1). Catalysed by pyruvate-ferredoxin/flavodoxin oxidoreductase: methR_P0003.
Step 4: Enzyme N6-(dihydrolipoyl)lysine => Enzyme N6-(lipoyl)lysine. Enzyme N6-(dihydrolipoyl)lysine + NAD+ <=> Enzyme N6-(lipoyl)lysine + NADH + H+ (R07618, EC 1.8.1.4). Catalysed by dihydrolipoyl dehydrogenase: methR_P1056, methR_P2901.

Reaction sequence 6 (genes listed for only part of it)
Step 1: Pyruvate => (R)-2-Methylmalate. Reaction R07399. No gene is listed for this step.
Step 2: (R)-2-Methylmalate => 2-Methylmaleate. (R)-2-Methylmalate <=> 2-Methylmaleate + H2O (R03896, EC 4.2.1.35). Catalysed by 3-isopropylmalate/(R)-2-methylmalate dehydratase large subunit: methR_P1400; 3-isopropylmalate/(R)-2-methylmalate dehydratase small subunit: methR_P1401.
Step 3: 2-Methylmaleate => D-erythro-3-Methylmalate. 2-Methylmaleate + H2O <=> D-erythro-3-Methylmalate (R03898, EC 4.2.1.35). Catalysed by 3-isopropylmalate/(R)-2-methylmalate dehydratase large subunit: methR_P1400; 3-isopropylmalate/(R)-2-methylmalate dehydratase small subunit: methR_P1401.
Step 4: D-erythro-3-Methylmalate => 2-Oxobutanoate. 2-Oxobutanoate + CO2 + NADH + H+ <=> D-erythro-3-Methylmalate + NAD+ (R00994, EC 1.1.1.85). Catalysed by 3-isopropylmalate dehydrogenase: methR_P1402.

Further reactions
  L-Aspartate => 4-Phospho-L-aspartate. ATP + L-Aspartate <=> ADP + 4-Phospho-L-aspartate (R00480, EC 2.7.2.4). Catalysed by aspartate kinase: methR_P2930.
  4-Phospho-L-aspartate => L-Aspartate 4-semialdehyde. L-Aspartate 4-semialdehyde + Orthophosphate + NADP+ <=> 4-Phospho-L-aspartate + NADPH + H+ (R02291, EC 1.2.1.11). Catalysed by aspartate-semialdehyde dehydrogenase: methR_P1403.
  Links 2-Oxoglutarate + L-Phenylalanine and L-Glutamate + Phenylpyruvate. L-Phenylalanine + 2-Oxoglutarate <=> Phenylpyruvate + L-Glutamate (R00694, EC 2.6.1.1). Catalysed by aspartate aminotransferase: methR_P1510.
  Links 2-Oxoglutarate + L-Tyrosine and L-Glutamate + 3-(4-Hydroxyphenyl)pyruvate. L-Tyrosine + 2-Oxoglutarate <=> 3-(4-Hydroxyphenyl)pyruvate + L-Glutamate (R00734, EC 2.6.1.1). Catalysed by aspartate aminotransferase: methR_P1510.
  2-Oxoglutarate => Succinyl-CoA. 2-Oxoglutarate + CoA + NAD+ <=> Succinyl-CoA + CO2 + NADH + H+ (R08549, EC 1.2.1.105). Catalysed by 2-oxoglutarate dehydrogenase E1 component: methR_P1058; dihydrolipoyl dehydrogenase: methR_P1056, methR_P2901; 2-oxoglutarate dehydrogenase E2 component (dihydrolipoamide succinyltransferase): methR_P1057.
  2-Oxoadipate => Glutaryl-CoA. 2-Oxoadipate + CoA + NAD+ <=> Glutaryl-CoA + CO2 + NADH + H+ (R01933, EC 1.2.1.-). Catalysed by dihydrolipoyl dehydrogenase: methR_P1056, methR_P2901; 2-oxoglutarate dehydrogenase E2 component (dihydrolipoamide succinyltransferase): methR_P1057.
  3-Methyl-2-oxobutanoic acid => 2-Methylpropanoyl-CoA. 3-Methyl-2-oxobutanoic acid + CoA + NAD+ <=> 2-Methylpropanoyl-CoA + CO2 + NADH + H+ (R01210, EC 1.2.1.25). Catalysed by dihydrolipoyl dehydrogenase: methR_P1056, methR_P2901; 2-oxoisovalerate dehydrogenase E1 component: methR_P2260.
  2-Oxobutanoate <=> (S)-2-Aminobutanoate. (S)-2-Aminobutanoate + 2-Oxoglutarate <=> 2-Oxobutanoate + L-Glutamate (R10991, EC 2.6.1.42). Catalysed by branched-chain amino acid aminotransferase: methR_P3744.
  (S)-3-Methyl-2-oxopentanoic acid => (S)-2-Methylbutanoyl-CoA. (S)-3-Methyl-2-oxopentanoic acid + CoA + NAD+ <=> (S)-2-Methylbutanoyl-CoA + CO2 + NADH + H+ (R03171, EC 1.2.1.25). Catalysed by dihydrolipoyl dehydrogenase: methR_P1056, methR_P2901; 2-oxoisovalerate dehydrogenase E1 component: methR_P2260.
  Oxaloacetate <=> L-Aspartate. L-Aspartate + 2-Oxoglutarate <=> Oxaloacetate + L-Glutamate (R00355, EC 2.6.1.1). Catalysed by aspartate aminotransferase: methR_P1510.
  alpha-Isopropylmalate => (2R,3S)-3-Isopropylmalate. (2R,3S)-3-Isopropylmalate <=> alpha-Isopropylmalate (R10170, EC 4.2.1.33). Catalysed by 3-isopropylmalate/(R)-2-methylmalate dehydratase large subunit: methR_P1400; 3-isopropylmalate/(R)-2-methylmalate dehydratase small subunit: methR_P1401.
  (2R,3S)-3-Isopropylmalate => 4-Methyl-2-oxopentanoate. (2R,3S)-3-Isopropylmalate + NAD+ <=> 4-Methyl-2-oxopentanoate + CO2 + NADH + H+ (R10052, EC 1.1.1.85). Catalysed by 3-isopropylmalate dehydrogenase: methR_P1402.
  4-Methyl-2-oxopentanoate <=> L-Leucine. L-Leucine + 2-Oxoglutarate <=> 4-Methyl-2-oxopentanoate + L-Glutamate (R01090, EC 2.6.1.42). Catalysed by branched-chain amino acid aminotransferase: methR_P3744.
  4-Methyl-2-oxopentanoate => 3-Methylbutanoyl-CoA. 4-Methyl-2-oxopentanoate + CoA + NAD+ <=> 3-Methylbutanoyl-CoA + CO2 + NADH + H+ (R01651, EC 1.2.1.25). Catalysed by dihydrolipoyl dehydrogenase: methR_P1056, methR_P2901; 2-oxoisovalerate dehydrogenase E1 component: methR_P2260.
  L-Alanine <=> Pyruvate. L-Alanine + Glyoxylate <=> Pyruvate + Glycine (R00369, EC 2.6.1.44). Catalysed by alanine-glyoxylate transaminase / serine-glyoxylate transaminase / serine-pyruvate transaminase: methR_P2138.
  2-(2'-Methylthio)ethylmalic acid <=> 3-(2'-Methylthio)ethylmalic acid (R08620, EC 4.2.1.170). Catalysed by 3-isopropylmalate/(R)-2-methylmalate dehydratase large subunit: methR_P1400.
  Links 2-Oxo-5-methylthiopentanoic acid and Homomethionine. 2-Oxo-5-methylthiopentanoic acid + L-Amino acid <=> Homomethionine + 2-Oxo acid (R08622, EC 2.6.1.-). Catalysed by branched-chain amino acid aminotransferase: methR_P3744.
  2-(3'-Methylthio)propylmalic acid <=> 3-(3'-Methylthio)propylmalic acid (R08624, EC 4.2.1.170). Catalysed by 3-isopropylmalate/(R)-2-methylmalate dehydratase large subunit: methR_P1400.
  Links 2-Oxo-6-methylthiohexanoic acid and Dihomomethionine. 2-Oxo-6-methylthiohexanoic acid + L-Amino acid <=> Dihomomethionine + 2-Oxo acid (R08626, EC 2.6.1.-). Catalysed by branched-chain amino acid aminotransferase: methR_P3744.
  2-(4'-Methylthio)butylmalic acid <=> 3-(4'-Methylthio)butylmalic acid (R08628, EC 4.2.1.170). Catalysed by 3-isopropylmalate/(R)-2-methylmalate dehydratase large subunit: methR_P1400.
  2-(5'-Methylthio)pentylmalic acid <=> 3-(5'-Methylthio)pentylmalic acid (R08634, EC 4.2.1.170). Catalysed by 3-isopropylmalate/(R)-2-methylmalate dehydratase large subunit: methR_P1400.
  2-(6'-Methylthio)hexylmalic acid <=> 3-(6'-Methylthio)hexylmalic acid (R08641, EC 4.2.1.170). Catalysed by 3-isopropylmalate/(R)-2-methylmalate dehydratase large subunit: methR_P1400.
  2-(7'-Methylthio)heptylmalic acid <=> 3-(7'-Methylthio)heptylmalic acid (R08645, EC 4.2.1.170). Catalysed by 3-isopropylmalate/(R)-2-methylmalate dehydratase large subunit: methR_P1400.

The pathway described above: 2-Oxocarboxylic acid metabolism - Methyloprofundus sp. INp10_methR40d
KEGG pathway mein01210
Class: Pathway map

2-Oxocarboxylic acids, also called 2-oxo acids and alpha-keto acids, are the most elementary set of metabolites that includes pyruvate (2-oxopropanoate), 2-oxobutanoate, oxaloacetate (2-oxosuccinate) and 2-oxoglutarate. This diagram illustrates the architecture of chain extension and modification reaction modules for 2-oxocarboxylic acids. The chain extension module RM001 is a tricarboxylic pathway where acetyl-CoA derived carbon is used to extend the chain length by one. The chain modification modules RM002 (including RM032) and RM033, together with a reductive amination step (RC00006 or RC00036), generate basic and branched-chain amino acids, respectively. The modification module RM030 is used in the biosynthesis of glucosinolates, a class of plant secondary metabolites, for conversion to oxime followed by addition of thio-glucose moiety. Furthermore, the chain extension from 2-oxoadipate to 2-oxosuberate is followed by coenzyme B biosynthesis in methonogenic archaea.

Modules complete in this genome
  Valine/isoleucine biosynthesis, pyruvate => valine / 2-oxobutanoate => isoleucine (M00019)
  Ornithine biosynthesis, glutamate => ornithine (M00028)
  Citrate cycle, first carbon oxidation, oxaloacetate => 2-oxoglutarate (M00010)
  Citrate cycle, second carbon oxidation, 2-oxoglutarate => oxaloacetate (M00011)
  Leucine biosynthesis, 2-oxoisovalerate => 2-oxoisocaproate (M00432)
  Pyruvate oxidation, pyruvate => acetyl-CoA (M00307)

Related pathways
  Citrate cycle (TCA cycle); Arginine biosynthesis; Alanine, aspartate and glutamate metabolism; Glycine, serine and threonine metabolism; Cysteine and methionine metabolism; Valine, leucine and isoleucine biosynthesis; Lysine biosynthesis; Lysine degradation; Pyruvate metabolism; Propanoate metabolism; Methane metabolism
